One subsystem of Path2Models BMID000000141650, a genome-scale metabolic model of Cyanothece sp. (strain PCC 8801): 5 reactions and 7 genes.
The model assigns no subsystems; reactions are grouped by the KEGG pathway of their KEGG reaction, so a group may be only a fragment of its pathway. Arrows are two-way because the pipeline did not curate directions.

- H(+) + L-dopa zwitterion <=> CO(2) + dopamine in the intracellular. 3,4-Dihydroxy-L-phenylalanine carboxy-lyase (EC 4.1.1.25, 4.1.1.28), encoded by PCC8801_0883 or MetaCyc_GHLK_889_MONOMER. KEGG R02080.
- H(+) + L-tyrosine zwitterion <=> CO(2) + tyramine in the intracellular. L-tyrosine carboxy-lyase (tyramine-forming) (EC 4.1.1.25, 4.1.1.28), encoded by PCC8801_0883. KEGG R00736.
- H2O + dopamine + dioxygen <=> 3,4-dihydroxyphenylacetaldehyde + NH4(+) + hydrogen peroxide in the intracellular. 4-(2-Aminoethyl)-1,2-benzenediol:oxygen oxidoreductase(deaminating)(flavin-containing) (EC 1.4.3.21, 1.4.3.4, 1.4.3.6, 1.4.9.2), encoded by PCC8801_0817 or PCC8801_3473 or MetaCyc_GHLK_823_MONOMER. KEGG R04300.
- H(+) + H2O + dioxygen + L-tyrosine zwitterion <=> H(+) + NH4(+) + 3-(4-hydroxyphenyl)pyruvate + hydrogen peroxide in the intracellular. L-Tyrosine:oxygen oxidoreductase (deaminating) (EC 1.4.3.2), encoded by PCC8801_1472 or PCC8801_2331. KEGG R00729.
- 2-oxoglutarate + L-tyrosine zwitterion <=> 3-(4-hydroxyphenyl)pyruvate + L-glutamate in the intracellular. L-tyrosine:2-oxoglutarate aminotransferase (EC 2.6.1.1, 2.6.1.5, 2.6.1.57, 2.6.1.9), encoded by PCC8801_2331 or PCC8801_1472. KEGG R00734.

Genes: PCC8801_0817, PCC8801_3473, MetaCyc_GHLK_823_MONOMER, PCC8801_0883, MetaCyc_GHLK_889_MONOMER, PCC8801_2331, PCC8801_1472

Subsystem: Isoquinoline alkaloid biosynthesis